Shigella dysenteriae M131649 SEED model (ModelSEED/ProjectNotebooks): Tryptophan synthesis
Organism: Shigella dysenteriae M131649
9 reactions and 7 genes.

reaction | equation | compartment | EC | gene rule | PMID
rxn00727: Chorismate pyruvate-lyase (amino-accepting) | L-Glutamine + Chorismate => Pyruvate + L-Glutamate + H+ + Anthranilate | cytosol | 4.1.3.27 | peg.4751 and peg.4752 | -
rxn00791: N-(5-Phospho-D-ribosyl)anthranilate:pyrophosphate | Anthranilate + PRPP => PPi + N-5-phosphoribosyl-anthranilate | cytosol | 2.4.2.18 | peg.4751 | -
rxn02508: N-(5-Phospho-beta-D-ribosyl)anthranilate ketol-isomerase | N-5-phosphoribosyl-anthranilate <=> 1-(2-carboxyphenylamino)-1-deoxyribulose 5-phosphate | cytosol | 5.3.1.24 | peg.4750 | -
rxn02507: 1-(2-Carboxyphenylamino)-1-deoxy-D-ribulose-5-phosphate | H+ + 1-(2-carboxyphenylamino)-1-deoxyribulose 5-phosphate => H2O + CO2 + Indoleglycerol phosphate | cytosol | 4.1.1.48 | peg.4750 | -
rxn01682: (1S,2R)-1-C-(indol-3-yl)glycerol 3-phosphate | Indoleglycerol phosphate <=> Glyceraldehyde3-phosphate + indol | cytosol | 4.1.2.8 | peg.4747 and peg.4748 and peg.4749 | -
rxn01964: L-Serine hydro-lyase (adding indoleglycerol-phosphate) | L-Serine + Indoleglycerol phosphate <=> H2O + L-Tryptophan + Glyceraldehyde3-phosphate | cytosol | 4.2.1.20 | peg.4747 and peg.4748 and peg.4749 | -
rxn00474: L-Serine hydro-lyase (adding indoleglycerol-phosphate) | L-Serine + indol <=> H2O + L-Tryptophan | cytosol | 4.2.1.20 | peg.4747 and peg.4748 and peg.4749 | -
rxn03175: N-(5'-Phospho-D-ribosylformimino)-5-amino-1- | phosphoribosylformiminoaicar-phosphate <=> phosphoribulosylformimino-AICAR-phosphate | cytosol | 5.3.1.16 | peg.3062 | -
rxn00726: Chorismate pyruvate-lyase (amino-accepting) | NH3 + Chorismate => H2O + Pyruvate + H+ + Anthranilate | cytosol | 4.1.3.27 | peg.4751 and peg.4752 | -

Genes: peg.4751, peg.4752, peg.3062, peg.4747, peg.4748, peg.4749, peg.4750